lupulone and humulone biosynthesis in Treponema bryantii NK4A124
Subsystem of Treponema_bryantii_NK4A124_[TrebryNK4A124_FD] (thh32/MiMiC2), a genome-scale metabolic model of Treponema bryantii NK4A124. It holds 3 reactions and 2 genes.

1. Acetate:CoA ligase (AMP-forming) (rxn00175_c0), EC 6.2.1.1
   ATP + CoA + Acetate → H+ + AMP + PPi + Acetyl-CoA  (cytosol)
   Genes: scaffold00008_129241_127694 or scaffold00009_126757_125171

2. ATP:acetate adenylyltransferase (rxn00226_c0), EC 6.2.1.1
   ATP + Acetate → PPi + Acetyl adenylate  (cytosol)
   Genes: scaffold00008_129241_127694 or scaffold00009_126757_125171

3. acetyl adenylate:CoA acetyltransferase (rxn00176_c0), EC 6.2.1.1
   CoA + Acetyl adenylate → H+ + AMP + Acetyl-CoA  (cytosol)
   Genes: scaffold00008_129241_127694 or scaffold00009_126757_125171

Genes: scaffold00008_129241_127694, scaffold00009_126757_125171